D-Glutamine and D-glutamate metabolism in Prevotella sp. UBA2874 (metagenomic species pangenome msp_0738)
Subsystem of Gut microbiome atlas model msp_0738, a genome-scale metabolic model of Prevotella sp. UBA2874 (metagenomic species pangenome msp_0738). It holds 3 reactions.
The model file names no subsystems; reactions are grouped by the subsystem or pathway that their identifiers have in BiGG, VMH, KEGG or MetaCyc, so a group may be only a fragment of its pathway.

1. L-Glutamate racemase, EC 5.1.1.3
   L-Glutamate ⇌ D-Glutamate  (cytosol)

2. UDP-N-acetylmuramoyl-L-alanine:D-glutamate ligase(ADP-forming), EC 6.3.2.9
   ATP + D-Glutamate + UDP-N-acetylmuramoyl-L-alanine → ADP + Phosphate + H+ + UDP-N-acetylmuramoyl-L-alanyl-D-glutamate  (cytosol)

3. UDP-N-acetylmuramate:L-alanine ligase (ADP-forming), EC 6.3.2.8
   ATP + L-Alanine + UDP-MurNAc → ADP + Phosphate + H+ + UDP-N-acetylmuramoyl-L-alanine  (cytosol)